# Cardiolipin Biosynthesis CL(16:0/16:1(11Z)/16:1(11Z)/24:1(9Z)) (SMP0011617, PW012475)

Organism: Saccharomyces cerevisiae
Category: Metabolic

## Summary
The biosynthesis of cardiolipin (CL) begins in the endoplasmic reticulum. Glycerone phosphate interacts with an NADPH resulting in the release of NADP and glycerol 3-phosphate. Glycerol 3-phosphate reacts with glycerol-3-phosphate O-acyltransferase resulting in the release of 1-acyl-sn-glycerol 3-phosphate (lysophosphatidic acid or LysoPA). The resulting compound reacts with an acyl-CoA via lysophosphatidate acyltransferase, resulting in the release of a phosphatidic acid (PA or 1,2-diacyl-sn-glycerol 3-phosphate). Phosphatidic acid is transported to the mitochondrial outer membrane. Once in, it gets transported into the mitochondrial inner membrane. The phosphatidic acid reacts with cytidine triphosphate through a phosphatidate cytidyltransferase resulting in the release of a CDP-diacylglycerol (CDP-DG). The resulting compound reacts with a glycerol 3-phosphate through a CDP-diacylglycerol-glycerol-3-phosphate 3-phosphatidyltransferase resulting in the release of cytidine monophosphate and phosphatidylglycerophosphate (PGP). PGP reacts with phosphatidylglycerophosphatase GEP4 resulting in the release of phosphatidylglycerol (PG). PG reacts with a CDP-DG through a cardiolipin synthase resulting in the release of CL and cytidine monophosphate. Cardiolipin remodelling begins with the removal of an acyl chain to form 1-monolysocardiolipin (1-MLCL) via the lipase Cld1p. This is followed by the enzyme Taz1p transferring an acyl chain from a phospholipid (e.g. phosphatidylcholine) to reform cardiolipin.

## Reactions
1. Hydrogen Ion + Glycerone phosphate + NADPH => NADP + Glycerol 3-phosphate
2. (2E)-Hexadecenoyl-CoA + Glycerol 3-phosphate => Coenzyme A + 1-palmitoylglycerol 3-phosphate; enzyme: Glycerol-3-phosphate O-acyltransferase (GPT2, SCT1)
3. Palmityl-CoA + 1-palmitoylglycerol 3-phosphate => Coenzyme A + PA(16:0/16:1(11Z)); enzyme: oleoyl-CoA: lysophosphatidate acyltransferase (LOA1, ALE1, TGL4, SLC1, TGL5)
4. Transport: PA(16:0/16:1(11Z)) [Mitochondrial Outer Membrane] => PA(16:0/16:1(11Z)) [Inner Membrane]; transporter: Ups1/Mdm35p heterodimer (UPS1, MDM35)
5. Transport: PA(16:0/16:1(11Z)) [Endoplasmic Reticulum] => PA(16:0/16:1(11Z)) [Mitochondrial Outer Membrane]; transporter: ERMES COMPLEX (MMM1, MDM12, MDM10, MDM34)
6. Cytidine triphosphate + PA(16:0/16:1(11Z)) + Hydrogen Ion => CDP-DG(16:0/16:1(11Z)) + Pyrophosphate; enzyme: Phosphatidate cytidylyltransferase (CDS1, TAM41); EC 2.7.7.41
7. CDP-DG(16:0/16:1(11Z)) + Glycerol 3-phosphate => Cytidine monophosphate + Hydrogen Ion + PGP(16:0/16:1(11Z)); enzyme: CDP-diacylglycerol--glycerol-3-phosphate 3-phosphatidyltransferase (PGS1); EC 2.7.8.5
8. Water + PGP(16:0/16:1(11Z)) => PG(16:0/16:1(11Z)) + Phosphate; enzyme: Phosphatidylglycerophosphatase GEP4, mitochondrial (GEP4); EC 3.1.3.27
9. PG(16:0/16:1(11Z)) + CDP-DG(16:1(11Z)/24:1(9Z)) => Cytidine monophosphate + CL(16:0/16:1(11Z)/16:1(11Z)/24:1(9Z)) + Hydrogen Ion; enzyme: Cardiolipin synthase (CMP-forming) (CRD1); EC 2.7.8.41
10. CL(16:0/16:1(11Z)/16:1(11Z)/24:1(9Z)) => CL(16:0/16:1(11Z)/16:1(11Z)/24:1(9Z)) (the change is not specified)
11. CL(16:0/16:1(11Z)/16:1(11Z)/24:1(9Z)) => 1-MLCL(0:0/16:0/16:0/16:0); enzyme: lipase Cldp1 (CENPK1137D_3078)
12. 1-MLCL(0:0/16:0/16:0/16:0) => 2-MLCL(16:0/16:0/16:0/0:0)
13. 2-MLCL(16:0/16:0/16:0/0:0) => 2-MLCL(16:0/16:0/16:0/0:0) (the change is not specified)
14. 2-MLCL(16:0/16:0/16:0/0:0) => CL(16:0/16:1(11Z)/16:1(11Z)/24:1(9Z)); enzyme: transacylase Taz1p (CENPK1137D_1833)

## Proteins
Glycerol-3-phosphate O-acyltransferase 2 (GPT2, P36148); Glycerol-3-phosphate O-acyltransferase 1 (SCT1, P32784); acyl-CoA:lyso-phospholipid acyltransferase (ALE1, Q08548); Probable 1-acyl-sn-glycerol-3-phosphate acyltransferase (SLC1, P33333); Lipase 4 (TGL4, P36165); Lysophosphatidic acid:oleoyl-CoA acyltransferase 1 (LOA1, Q06508); Lipase 5 (TGL5, Q12043); CDP-diacylglycerol--glycerol-3-phosphate 3-phosphatidyltransferase (PGS1, P25578); Phosphatidate cytidylyltransferase, mitochondrial (TAM41, P53230); Phosphatidylglycerophosphatase GEP4, mitochondrial (GEP4, P38812); Protein UPS1, mitochondrial (UPS1, Q05776); Mitochondrial distribution and morphology protein 34 (MDM34, P53083); Phosphatidate cytidylyltransferase (CDS1, P38221); Mitochondrial distribution and morphology protein 35 (MDM35, O60200); Maintenance of mitochondrial morphology protein 1 (MMM1, P41800); Mitochondrial distribution and morphology protein 10 (MDM10, P18409); Mitochondrial distribution and morphology protein 12 (MDM12, Q92328); Cardiolipin synthase (CMP-forming) (CRD1, Q07560); lipase Cldp1 (CENPK1137D_3078, N1P9W4); transacylase Taz1p (CENPK1137D_1833, N1NWI7)

## Metabolites
(2E)-Hexadecenoyl-CoA; 1-MLCL(0:0/16:0/16:0/16:0); 1-palmitoylglycerol 3-phosphate; 2-MLCL(16:0/16:0/16:0/0:0); CDP-DG(16:0/16:1(11Z)); CDP-DG(16:1(11Z)/24:1(9Z)); CL(16:0/16:1(11Z)/16:1(11Z)/24:1(9Z)); Coenzyme A; Cytidine monophosphate; Cytidine triphosphate; Glycerol 3-phosphate; Glycerone phosphate; Hydrogen Ion; NADP; NADPH; PA(16:0/16:1(11Z)); PG(16:0/16:1(11Z)); PGP(16:0/16:1(11Z)); Palmityl-CoA; Phosphate; Pyrophosphate; Water